One subsystem of metaCycRxns (SysBioChalmers/RAVEN), a genome-scale metabolic model of an organism or community that the file does not name: 4 reactions.

1. copal-8-ol diphosphate hydratase, EC 4.2.1.133
   Geranylgeranyl diphosphate + H2O => (13E)-8alpha-Hydroxylabd-13-en-15-yl diphosphate

2. RXN-11775
   (13E)-8alpha-Hydroxylabd-13-en-15-yl diphosphate => 13-epi manoyl oxide + PPi
   Evidence: PMID 20595348

3. RXN-11774, EC 4.2.3.190
   (13E)-8alpha-Hydroxylabd-13-en-15-yl diphosphate => (13R)-8,13-epoxylabd-14-ene + PPi

4. RXN-11773
   (13E)-8alpha-Hydroxylabd-13-en-15-yl diphosphate + A(H2) + H2O => an oxidized electron carrier + labd-13-en-8alpha-,15 diol + PPi
   Evidence: PMID 20595348

Subsystem: labdane-type diterpenes biosynthesis